AGORA2 Escherichia coli p0305293 10: Thiamine metabolism
Organism: Escherichia coli p0305293 10
14 reactions and 14 genes.

1. 4-amino-5-hydroxymethyl-2-methylpyrimidine synthetase (AHMMPS)
   5-amino-1-(5-phospho-D-ribosyl)imidazole + H2O => 4-Amino-5-hydroxymethyl-2-methylpyrimidine + glycolaldehyde + 0.5 O2 + phosphate  (cytosol)
   Genes: ECP030529310_RS02425

2. hydroxymethylpyrimidine kinase (ATP) (HMPK1), EC 2.7.1.49
   4-Amino-5-hydroxymethyl-2-methylpyrimidine + ATP => 4-Amino-2-methyl-5-phosphomethylpyrimidine + ADP + H+  (cytosol)
   Genes: ECP030529310_RS11570

3. phosphomethylpyrimidine kinase (PMPK), EC 2.7.4.7
   4-Amino-2-methyl-5-phosphomethylpyrimidine + ATP => 2-Methyl-4-amino-5-hydroxymethylpyrimidine diphosphate + ADP  (cytosol)
   Genes: 1116098.3.2678_18.peg

4. thiamine-phosphate diphosphorylase (TMPPP), EC 2.5.1.3
   2-Methyl-4-amino-5-hydroxymethylpyrimidine diphosphate + 4-Methyl-5-(2-phosphoethyl)-thiazole + H+ => Diphosphate + Thiamin monophosphate  (cytosol)
   Genes: ECP030529310_RS02430

5. Thiamin Phosphatase (THMP), EC 3.1.3.1, 3.1.3.100, 3.1.3.2
   H2O + Thiamin monophosphate => phosphate + Thiamin  (cytosol)

6. thiamine kinase (TMK), EC 2.7.1.89
   ATP + Thiamin => ADP + H+ + Thiamin monophosphate  (cytosol)
   Genes: ECP030529310_RS0124845

7. thiamine-phosphate kinase (TMPK), EC 2.7.4.16
   ATP + Thiamin monophosphate => ADP + Thiamine diphosphate  (cytosol)
   Genes: ECP030529310_RS20120

8. Thiamine-phosphate diphosphorylase (TMPPP_1)
   2-Methyl-4-amino-5-hydroxymethylpyrimidine diphosphate + 4-Methyl-5-[2-(phosphonooxy)ethyl]-1,3-thiazole-2-carboxylate + 2 H+ <=> CO2 + Diphosphate + Thiamin monophosphate  (cytosol)
   Genes: 1116098.3.4629_5.peg

9. 4-amino-2-methyl-5-phosphomethylpyrimidine synthetase (AMPMS2)
   5-amino-1-(5-phospho-D-ribosyl)imidazole + H2O + NAD+ => 4-Amino-2-methyl-5-phosphomethylpyrimidine + 2 Formate + 3 H+ + NADH  (cytosol)

10. 4-amino-2-methyl-5-phosphomethylpyrimidine synthetase (AMPMS3)
   5-amino-1-(5-phospho-D-ribosyl)imidazole + S-Adenosyl-L-methionine => 4-Amino-2-methyl-5-phosphomethylpyrimidine + carbon monoxide + 5-Deoxyadenosine + Formate + 2 H+ + L-methionine  (cytosol)
   Genes: 1116098.3.4630_16.peg

11. hydroxyethylthiazole kinase (HETZK), EC 2.7.1.50
   4-Methyl-5-(2-hydroxyethyl)-thiazole + ATP => 4-Methyl-5-(2-phosphoethyl)-thiazole + ADP + H+  (cytosol)
   Genes: ECP030529310_RS11565

12. tRNA uracil 4-sulfurtransferase (THII)
   Adenylyl-[ThiS protein] + S-sulfanylcysteine-[IscS protein] + NADPH <=> AMP + HS-[IscS protein] + NADP+ + Thiocarboxy-[ThiS protein]  (cytosol)
   Genes: 1116098.3.828_21.peg

13. Thiazole synthase (DXYTST)
   1-deoxy-D-xylulose 5-phosphate + Iminoglycine + Thiocarboxy-[ThiS protein] <=> 2-[(2R,5Z)-2-Carboxy-4-methylthiazol-5(2H)-ylidene]ethyl phosphate + 2 H2O + H+ + [ThiS protein]  (cytosol)
   Genes: 1116098.3.4626.peg

14. thiazole phosphate synthesis (THZPSN)
   ATP + L-cysteine + 1-deoxy-D-xylulose 5-phosphate + L-tyrosine => 4-Hydroxy-benzyl alcohol + 4-Methyl-5-(2-phosphoethyl)-thiazole + L-alanine + AMP + CO2 + H2O + H+ + Diphosphate  (cytosol)
   Genes: unknown gene and ECP030529310_RS02440 and ECP030529310_RS02435 and unknown genes and ECP030529310_RS02445

Genes: ECP030529310_RS02425, 1116098.3.4630_16.peg, 1116098.3.4626.peg, ECP030529310_RS11565, ECP030529310_RS11570, 1116098.3.2678_18.peg, 1116098.3.828_21.peg, ECP030529310_RS02440, ECP030529310_RS02435, ECP030529310_RS02445, ECP030529310_RS0124845, ECP030529310_RS20120, ECP030529310_RS02430, 1116098.3.4629_5.peg